Andres (Talon-Jost/SynCom): L-phenylalanine degradation VI (Stickland reaction)
Organism: an organism or community that the file does not name
16 reactions and 12 genes.

1. L-Tryptophan:2-oxoglutarate aminotransferase (rxn00483_c0), EC 2.6.1.1, 2.6.1.57, 2.6.1.27
   2-Oxoglutarate + L-Tryptophan ⇌ L-Glutamate + Indolepyruvate  (cytosol)
   Genes: gnl_DSMZ_unitig_0_quiver_consensus_1770582_1769404 or gnl_DSMZ_unitig_0_quiver_consensus_2192522_2191335 or gnl_DSMZ_unitig_0_quiver_consensus_2870166_2871335 or gnl_DSMZ_unitig_0_quiver_consensus_5785634_5786785

2. L-Phenylalanine:2-oxoglutarate aminotransferase (rxn00493_c0), EC 2.6.1.57
   2-Oxoglutarate + L-Phenylalanine ⇌ L-Glutamate + Phenylpyruvate  (cytosol)
   Genes: gnl_DSMZ_unitig_0_quiver_consensus_1770582_1769404 or gnl_DSMZ_unitig_0_quiver_consensus_2192522_2191335 or gnl_DSMZ_unitig_0_quiver_consensus_2870166_2871335 or gnl_DSMZ_unitig_0_quiver_consensus_5785634_5786785

3. 5-Hydroxy-L-tryptophan:2-oxoglutarate aminotransferase (rxn01947_c0), EC 2.6.1.1, 2.6.1.57, 2.6.1.27
   2-Oxoglutarate + 5-Hydroxy-L-tryptophan ⇌ L-Glutamate + 5-Hydroxyindolepyruvate  (cytosol)
   Genes: gnl_DSMZ_unitig_0_quiver_consensus_1770582_1769404 or gnl_DSMZ_unitig_0_quiver_consensus_2192522_2191335 or gnl_DSMZ_unitig_0_quiver_consensus_2870166_2871335 or gnl_DSMZ_unitig_0_quiver_consensus_5785634_5786785

4. Phenyllactate:NAD+ oxidoreductase (rxn00997_c0), EC 1.1.1.110, 1.1.1.222
   NAD + PLCT ⇌ H+ + NADH + Phenylpyruvate  (cytosol)
   Genes: gnl_DSMZ_unitig_0_quiver_consensus_5118263_5119129

5. Phenyllactate:NADP+ oxidoreductase (rxn00998_c0), EC 1.1.1.110, 1.1.1.222
   NADP + PLCT ⇌ H+ + NADPH + Phenylpyruvate  (cytosol)
   Genes: gnl_DSMZ_unitig_0_quiver_consensus_5118263_5119129

6. Indolelactate:NAD+ oxidoreductase (rxn01447_c0), EC 1.1.1.110, 1.1.1.222
   NAD + Indolelactate ⇌ H+ + NADH + Indolepyruvate  (cytosol)
   Genes: gnl_DSMZ_unitig_0_quiver_consensus_5118263_5119129

7. 4-hydroxyphenyllactate:NAD+ oxidoreductase (rxn02392_c0), EC 1.1.1.110, 1.1.1.222
   NAD + HPL ⇌ H+ + NADH + p-hydroxyphenylpyruvate  (cytosol)
   Genes: gnl_DSMZ_unitig_0_quiver_consensus_5118263_5119129

8. (R)-3-(4-hydroxyphenyl)lactate:NAD+ 2-oxidoreductase (rxn02393_c0), EC 1.1.1.110, 1.1.1.222
   NAD + (R)-3-(4-Hydroxyphenyl)lactate ⇌ H+ + NADH + p-hydroxyphenylpyruvate  (cytosol)
   Genes: gnl_DSMZ_unitig_0_quiver_consensus_5118263_5119129

9. 4-Hydroxyphenyllactate:NADP+ oxidoreductase (rxn02394_c0), EC 1.1.1.110, 1.1.1.222
   NADP + HPL ⇌ H+ + NADPH + p-hydroxyphenylpyruvate  (cytosol)
   Genes: gnl_DSMZ_unitig_0_quiver_consensus_5118263_5119129

10. (R)-3-(4-hydroxyphenyl)lactate:NADP+ 2-oxidoreductase (rxn02395_c0), EC 1.1.1.110, 1.1.1.222
   NADP + (R)-3-(4-Hydroxyphenyl)lactate ⇌ H+ + NADPH + p-hydroxyphenylpyruvate  (cytosol)
   Genes: gnl_DSMZ_unitig_0_quiver_consensus_5118263_5119129

11. (E)-cinnamoyl-CoA:(R)-phenyllactate CoA-transferase (rxn07603_c0), EC 2.8.3.17
   H+ + PLCT + Cinnamoyl-CoA → (E)-Cinnamate + (R)-Phenyllactyl-CoA  (cytosol)

12. 3-(aryl)acrylate reductase (rxn40746_c0), EC 1.3.8.15
   (E)-Cinnamate + ETF-Reduced → H+ + ETF-Oxidized + Phenylpropanoate  (cytosol)
   Genes: gnl_DSMZ_unitig_0_quiver_consensus_2086457_2087578 or gnl_DSMZ_unitig_0_quiver_consensus_2865248_2866366 or gnl_DSMZ_unitig_0_quiver_consensus_3615230_3616357 or gnl_DSMZ_unitig_0_quiver_consensus_3619366_3618242 or gnl_DSMZ_unitig_0_quiver_consensus_4565487_4566638 or gnl_DSMZ_unitig_0_quiver_consensus_4840136_4841269 or gnl_DSMZ_unitig_0_quiver_consensus_5853284_5852160

13. 3-(aryl)acryloyl-CoA:(R)-3-(aryl)lactate CoA-transferase (rxn43343_c0), EC 2.8.3.17
   Indolelactate + (E)-3-(indol-3-yl)acryloyl-CoA ⇌ (R)-3-(indol-3-yl)lactoyl-CoA + (2E)-3-(1H-indol-3-yl)prop-2-enoate  (cytosol)

14. 3-(aryl)acrylate reductase (rxn45361_c0), EC 1.3.8.15
   ETF-Reduced + (2E)-3-(1H-indol-3-yl)prop-2-enoate → H+ + ETF-Oxidized + 3-(1H-indol-3-yl)propanoate  (cytosol)
   Genes: gnl_DSMZ_unitig_0_quiver_consensus_2086457_2087578 or gnl_DSMZ_unitig_0_quiver_consensus_2865248_2866366 or gnl_DSMZ_unitig_0_quiver_consensus_3615230_3616357 or gnl_DSMZ_unitig_0_quiver_consensus_3619366_3618242 or gnl_DSMZ_unitig_0_quiver_consensus_4565487_4566638 or gnl_DSMZ_unitig_0_quiver_consensus_4840136_4841269 or gnl_DSMZ_unitig_0_quiver_consensus_5853284_5852160

15. 3-(aryl)acryloyl-CoA:(R)-3-(aryl)lactate CoA-transferase (rxn46948_c0), EC 2.8.3.17
   (R)-3-(4-Hydroxyphenyl)lactate + 4-Coumaroyl-CoA ⇌ 4-Coumarate + (2R)-2-hydroxy-3-(4-hydroxyphenyl)propanoyl-CoA  (cytosol)

16. 3-(aryl)acrylate reductase (rxn46031_c0), EC 1.3.8.15
   4-Coumarate + ETF-Reduced → H+ + ETF-Oxidized + Phloretate  (cytosol)
   Genes: gnl_DSMZ_unitig_0_quiver_consensus_2086457_2087578 or gnl_DSMZ_unitig_0_quiver_consensus_2865248_2866366 or gnl_DSMZ_unitig_0_quiver_consensus_3615230_3616357 or gnl_DSMZ_unitig_0_quiver_consensus_3619366_3618242 or gnl_DSMZ_unitig_0_quiver_consensus_4565487_4566638 or gnl_DSMZ_unitig_0_quiver_consensus_4840136_4841269 or gnl_DSMZ_unitig_0_quiver_consensus_5853284_5852160